Valine, leucine and isoleucine biosynthesis in Phascolarctobacterium sp. CAG:266
Subsystem of 1262915.0 (lanl/friendlyNets), a genome-scale metabolic model of Phascolarctobacterium sp. CAG:266. It holds 6 reactions and 4 genes.
The model file names no subsystems; reactions are grouped by the subsystem or pathway that their identifiers have in BiGG, VMH, KEGG or MetaCyc, so a group may be only a fragment of its pathway.

1. acetyl-CoA:3-methyl-2-oxobutanoate C-acetyltransferase (thioester-hydrolysing, carboxymethyl-forming) (rxn00902_c0), EC 2.3.3.13, 4.1.3.12
   3-Methyl-2-oxobutanoate + H2O + Acetyl-CoA → 2-Isopropylmalate + CoA + H+  (cytosol)
   Genes: CDB36196.1

2. 2-Isopropylmalate hydro-lyase (rxn02789_c0), EC 4.2.1.33
   2-Isopropylmalate ⇌ H2O + 2-Isopropylmaleate  (cytosol)
   Genes: (CDB36133.1 and CDB36132.1) or CDB36133.1 or CDB36132.1

3. 3-Isopropylmalate hydro-lyase (rxn02811_c0), EC 4.2.1.33
   3-Isopropylmalate ⇌ 2-Isopropylmaleate + H2O  (cytosol)
   Genes: (CDB36133.1 and CDB36132.1) or CDB36133.1 or CDB36132.1

4. 3-Isopropylmalate:NAD+ oxidoreductase (rxn03062_c0), EC 1.1.1.85
   NAD + 3-Isopropylmalate ⇌ 2-isopropyl-3-oxosuccinate + NADH + H+  (cytosol)
   Genes: CDB36134.1

5. 2-Oxo-4-methyl-3-carboxypentanoate decarboxylation (rxn01208_c0)
   H+ + 2-isopropyl-3-oxosuccinate → 4MOP + CO2  (cytosol)

6. (2R,3S)-3-methylmalate:NAD+ oxidoreductase (rxn00735_c0), EC 1.1.1.85
   2-Oxobutyrate + NADH + CO2 ⇌ D-erythro-3-Methylmalate + NAD  (cytosol)
   Genes: CDB36134.1